Helicobacter pylori J99 SEED model (ModelSEED/ProjectNotebooks): KDO2-Lipid A biosynthesis
Organism: Helicobacter pylori J99
11 reactions and 10 genes.

- UDP-N-acetylglucosamine + HMA => UDP-3-O-(beta-hydroxymyristoyl)-N-acetylglucosamine + ACP in the cytosol. (R)-3-Hydroxytetradecanoly-[acyl-carrier-protein]:UDP-N-acetyl- (EC 2.3.1.129), encoded by peg.1285.
- H2O + UDP-3-O-(beta-hydroxymyristoyl)-N-acetylglucosamine <=> Acetate + UDP-3-O-(beta-hydroxymyristoyl)-D-glucosamine in the cytosol. UDP-3-O-acetylglucosamine deacetylase (EC 3.5.1.-), encoded by peg.370.
- UDP-3-O-(beta-hydroxymyristoyl)-D-glucosamine + HMA => H+ + UDP-2,3-bis(3-hydroxytetradecanoyl)glucosamine + ACP in the cytosol. UDP-3-O-(3-hydroxymyristoyl)glucosamine acyltransferase (EC 2.3.1.-), encoded by peg.181.
- UDP-2,3-bis(3-hydroxytetradecanoyl)glucosamine + Lipid X <=> UDP + Lipid A disaccharide in the cytosol. UDP-2,3-bis(3-hydroxytetradecanoyl)-beta-D-glucosamine:2,3-bis-(3- (EC 2.4.1.182), encoded by peg.797.
- ATP + Lipid A disaccharide <=> ADP + Lipid IV(A) in the cytosol. ATP:2,3,2',3'-tetrakis(3-hydroxytetradecanoyl)-D-glucosaminyl-beta- (EC 2.7.1.130), encoded by peg.308.
- CMP-KDO + Lipid IV(A) <=> CMP + KDO-lipid IV(A) in the cytosol. 3-deoxy-D-manno-octulosonic acid transferase (EC 2.-.-.-), encoded by peg.887.
- CMP-KDO + KDO-lipid IV(A) <=> CMP + kdo2-lipid iva in the cytosol. 3-deoxy-D-manno-octulosonic acid transferase (EC 2.-.-.-), encoded by peg.887.
- kdo2-lipid iva + Dodecanoyl-ACP => Lauroyl-KDO2-lipid IV(A) + ACP in the cytosol. Endotoxin Synthesis (lauroyl transferase) (EC 2.3.1.-), encoded by peg.264.
- H2O + Phosphoenolpyruvate + D-Arabinose5-phosphate => Phosphate + H+ + 3-Deoxy-D-manno-octulosonate8-phosphate in the cytosol. 2-Dehydro-3-deoxy-D-octonate-8-phosphate (EC 2.5.1.55), encoded by peg.3.
- H2O + 3-Deoxy-D-manno-octulosonate8-phosphate => Phosphate + H+ + KDO in the cytosol. 3-Deoxy-D-manno-octulosonate-8-phosphate 8-phosphohydrolase (EC 3.1.3.45), encoded by peg.1474.
- CTP + KDO => PPi + CMP-KDO in the cytosol. CTP:3-deoxy-D-manno-octulosonate cytidylyltransferase (EC 2.7.7.38), encoded by peg.214.

Genes: peg.1285, peg.264, peg.308, peg.3, peg.214, peg.887, peg.1474, peg.370, peg.797, peg.181